2016_01_18_meoh_models (marichards/methanococcus): genome-scale metabolic model of an organism or community that the file does not name
File 2016_01_18_meoh_models.mat in the GitHub repository marichards/methanococcus.
M_maripaludis_probanno.xml

The model has 662 reactions, 685 metabolites and 526 genes. Metabolites by compartment: cytosol 634, extracellular space 51.

Subsystems (reactions, genes):
- Exchange: 54, 0
- Transport: 44, 71
- Reactions with no subsystem: 37, 27
- Glycerolipid and Glycerophospholipid Metabolism (Bacteria): 30, 5
- Coenzyme B12 Biosynthesis: 27, 19
- Protein Degradation: 19, 2
- Coenzyme B Biosynthesis: 17, 4
- Methanogenesis: 14, 100
- Amino Acid Biosynthesis: 13, 10
- Fatty Acid Biosynthesis: 13, 1
- De Novo Purine Biosynthesis: 12, 12
- Glycolysis and Gluconeogenesis: 12, 9
- Methionine Biosynthesis: 10, 7
- Histidine Biosynthesis: 10, 12
- Teichoic and Lipoteichoic Acids Biosynthesis: 10, 1
- Unsaturated Fatty Acid Biosynthesis; Biotin Biosynthesis: 10, 1
- Arginine Biosynthesis: 9, 8
- Chorismate Synthesis: 9, 8
- NAD/NADP Cofactor Biosynthesis: 9, 6
- Purine Conversions: 9, 6
- Coenzyme A Biosynthesis: 9, 7
- Pyrimidine Conversions: 9, 7
- Tetrahydromethanopterin Biosynthesis: 9, 5
- Coenzyme F420 Biosynthesis: 9, 7
- Methylglyoxal Metabolism: 9, 3
- Riboflavin, FMN, and FAD Metabolism: 8, 4
- Branched Chain Amino Acid Biosynthesis: 8, 6
- Heme and Siroheme Biosynthesis: 8, 9
- Tryptophan Synthesis: 8, 7
- Purine Conversions; Pyrimidine Conversions: 8, 1
- De Novo Pyrimidine Synthesis: 7, 11
- Lysine Biosynthesis DAP Pathway: 7, 6
- Isoprenoid Biosynthesis; Archaeal Lipids: 7, 6
- Menaquinone and Phylloquinone Biosynthesis: 7, 0
- Peptidoglycan Biosynthesis: 6, 4
- Folate Biosynthesis: 6, 3
- Archaeal Lipids: 6, 4
- Thiamin Biosynthesis: 6, 4
- Selenocysteine metabolism: 6, 4
- Coenzyme M Biosynthesis: 5, 5
- Coenzyme A Biosynthesis; Branched Chain Amino Acid Biosynthesis: 5, 2
- Coenzyme F430 Biosynthesis: 5, 0
- Pentose Phosphate Pathway: 4, 4
- Ribonucleotide Reduction: 4, 1
- Methionine Salvage: 4, 4
- Biotin Biosynthesis: 4, 4
- TCA Cycle: 4, 9
- Polyprenyl Diphosphate Biosynthesis: 4, 1
- Glutamine/Glutamate/Aspartate/Asparagine Biosynthesis: 3, 5
- Protein Acetylation and Deacetylation in Bacteria: 3, 1
- Sialic Acid Metabolism: 3, 3
- Ubiquionine Biosynthesis: 3, 2
- Polyamine Metabolism: 2, 2
- Threonine and Homoserine Biosynthesis: 2, 1
- N-Linked Glycosylation in Bacteria: 2, 1
- Phenylalanine and Tyrosine Branches from Chorismate: 2, 3
- Branched Chain Amino Acid Degradation Regulons: 2, 2
- Pyruvate Metabolism II: Acetyl-CoA, Acetogenesis from Pyruvate: 2, 2
- dTDP-Rhamnose Synthesis: 2, 2
- Threonine Degradation; Glycine Biosynthesis: 2, 0
- KDO2-Lipid A Biosynthesis: 2, 2
- Glutathione Biosynthesis: 2, 2
- Glycolysis: 2, 1
- Glycolate, Glyoxylate Interconversions: 2, 0
- Purine conversions: 2, 1
- Protocatechuate branch of beta-ketoadipate pathway: 1, 2
- Glyoxylate Bypass: 1, 1
- Lysine Degradation: 1, 1
- Serine Biosynthesis: 1, 2
- Selenocysteine Metabolism: 1, 1
- Creatine and Creatinine Degradation: 1, 1
- Ribosome LSU (Bacteria): 1, 18
- Acetoin, Butanediol Metabolism: 1, 1
- Formaldehyde Assimilation: Ribulose Monophosphate Pathway: 1, 1
- DNA-Replication: 1, 7
- Alanine Biosynthesis: 1, 1
- Folate Biosynthesis; Pentose Phosphate Pathway: 1, 1
- Valine, Leucine, and Isoleucine Biosynthesis: 1, 1
- Pyridoxin(Vitamin B6) Biosynthesis: 1, 2
- tRNA Modification (Bacteria); rRNA Modification (Bacteria): 1, 1
- Glycine Reductase, Sarcosine Reductase, and Betaine Reductase: 1, 2
- Branched Chain Amino Acid Biosynthesis; Acetoin, Butanediol Metabolism: 1, 2
- tRNA Modification (Bacteria): 1, 2
- Nitrogen Fixation: 1, 6
- Methionine Degradation: 1, 2
- Pyruvate Alanine Serine Interconversions: 1, 1
- Sphingolipid Biosynthesis; Biotin Biosynthesis: 1, 1
- Pentose Phosphate Pathway; De Novo Purine Biosynthesis: 1, 1
- Pyruvate:Ferredoxin Oxidoreductase: 1, 6
- Sucrose Metabolism; Teichuronic Acid Biosynthesis: 1, 1
- tRNA Aminoacylation; Heme and Siroheme Biosynthesis: 1, 1
- cAMP Signaling in Bacteria; Purine Conversions: 1, 1
- Folate Biosynthesis; Tryptophan Synthesis: 1, 1
- L-Fucose Utilization: 1, 1
- HMG CoA Synthesis: 1, 1
- Histidine Biosynthesis; Purine Conversions: 1, 1
- cAMP Signaling in Bacteria: 1, 2
- Methionine Biosynthesis/Degradation: 1, 1
- Lysine Biosynthesis DAP Pathway; Threonine and Homoserine Biosynthesis: 1, 1
- Branched Chain Amino Acid Synthesis; Acetoin, Butanediol Metabolism: 1, 2
- Peptidoglycan Biosynthesis; Amino Acid Biosynthesis: 1, 1
- Glycolysis and Gluconeogenesis; Theronine and Homoserine Biosynthesis: 1, 3
- Glycogen Metabolism: 1, 1
- Thioredoxin-disulfide Reductase; Pyrimidine Conversions: 1, 1
- Sucrose Metabolism: 1, 1
- Peptide Methionine Sufoxide Reductase: 1, 1
- Lysine Biosynthesis; Threonine and Homoserine Biosynthesis: 1, 1
- Glycine and Serine Utilization: 1, 1
- Isoprenoid Biosynthesis: 1, 1
- Mannose Metabolism: 1, 2
- Succinate Dehydrogenase: 1, 2
- Coenzyme B12 Synthesis: 1, 1
- Glycine and Serine Utilization; Serine Biosynthesis: 1, 2
- HPr Catabolite Repression System: 1, 1
- Polyamine Metabnolism; Arginine and Ornithine Degradation: 1, 1
- Non-Growth Associated Maintenance: 1, 0
- Hydroxyaromatic Decarboxylase Family: 1, 2
- Sulfate Assimilation: 1, 1
- Glycine and Serine Utilization; Serine Biosynthesis; Pyridoxin Biosynthesis: 1, 1
- Glutathione: Biosynthesis and gamma-Glutamyl Cycle: 1, 0
- Chorismate Synthesis; Phenylalanine Synthesis: 1, 0
- CO2 Uptake, Carboxysome: 1, 2
- LOS Core Oligosaccharide Biosynthesis: 1, 3
- Inorganic Sulfur Assimilation: 1, 0
- Glycine and Serine Utilization; Threonine Degradation; Glycine Biosynthesis: 1, 1
- Polyamine Metabolism; Arginine and Ornithine Degradation: 1, 0
- Glutathione: Redox Cycle: 1, 1
- LOS core oligosaccharide biosynthesis: 1, 1
- Triacylglycerol Metabolism: 1, 1
- Coenzyme B12 Biosynthesis; Heme and Siroheme Biosynthesis: 1, 1
- Threonine Degradation; Arginine and Ornithine Degradation: 1, 0
- Pyruvate Metabolism I: Anaplerotic Reactions, PEP: 1, 2
- Formate Hydrogenase: 1, 1
- Arginine and Ornithine Degradation: 1, 1
- Sulfur Assimilation: 1, 1
- Serine-Glyoxylate Cycle: 1, 0
- Methanofuran Biosynthesis: 1, 1
- Archaellin Synthesis: 1, 1
- Exchange and demand reactions: 1, 0

Biomass reaction GramNegativeBiomass auto biomass: 0.246697 L-Arginine + 0.127801 L-Methionine + 168.416 H2O + 0.427934 L-Alanine + 0.00309647 Mg + 168.416 ATP + 0.200831 L-Aspartate + 0.285438 L-Lysine + 0.179456 L-Serine + 0.00309647 Fe2+ + 0.00309647 Putrescine + 0.00309647 Spermidine + 0.0214393 TTP + 0.00309647 K+ + Protein biosynthesis + 0.0908319 UTP + 0.120677 L-Tyrosine + DNA replication + 0.00309647 Co2+ + 0.200831 L-Asparagine + 0.0472019 L-Tryptophan + 0.0106076 dCTP + 0.00309647 Pyridoxal phosphate + 0.00309647 TPP + RNA transcription + 0.154519 L-Phenylalanine + 0.00309647 Cl- + 0.352233 L-Valine + 0.00309647 fe3 + 0.00309647 Ca2+ => 168.416 H+ + 168.416 Phosphate + 168.416 ADP + 0.484612 PPi + Biomass